Vitamin A metabolism in Salmonella enterica subsp enterica serovar Agona str 31 H 09
Subsystem of AGORA2 Salmonella enterica subsp enterica serovar Agona str 31 H 09, a genome-scale metabolic model of Salmonella enterica subsp enterica serovar Agona str 31 H 09, version 2.01. It holds 4 reactions and 8 genes.

reaction | equation | compartment | EC | gene rule | PMID
Retinol Dehydrogenase (All-Trans) | Nicotinamide adenine dinucleotide + All-trans-Retinol ⇌ proton + Nicotinamide adenine dinucleotide - reduced + All-trans-Retinal | cytosol | 1.1.1.1, 1.1.1.105 | SA31_RS18545 or SA31_RS26470 or WP_000152567.1 or WP_000864936.1 or SA31_RS17630 | -
Retinol Isomerase (11-Cis) | All-trans-Retinol ⇌ 11-cis-retinol | cytosol | 5.2.1.7 | WP_001216339.1 | -
Long-Chain-Alcohol O-Fatty-Acyltransferase | Palmitoyl-CoA (n-C16:0CoA) + 11-cis-retinol ⇌ 11-Cis-Retinyl-Palmitate + Coenzyme A | cytosol | 2.3.1.75, 2.3.1.76, 2.3.1.135 | WP_000086692.1 or SA31_RS07395 | -
Acyl-CoA:retinol O-acyltransferase | Acyl coenzyme A + All-trans-Retinol ⇌ Retinyl Ester + Coenzyme A + proton | cytosol | - | SA31_RS07395 or WP_000086692.1 | -